One subsystem of SRR9220573.asm1 (Gibbons-Lab/2021_microbiome_course_data), a genome-scale metabolic model of an organism or community that the file does not name: 3 reactions and 4 genes.
The model file names no subsystems; reactions are grouped by the subsystem or pathway that their identifiers have in BiGG, VMH, KEGG or MetaCyc, so a group may be only a fragment of its pathway.

1. D Galactosamine transport via PEPPyr  periplasm
   D Galactosamine C6H13NO5 [periplasm] + Phosphoenolpyruvate [cytosol] => D Galactosamine 6 phosphate C6H14NO8P [cytosol] + Pyruvate [cytosol]
   Genes: k141_32_399 and k141_32_404 and k141_32_405

2. N Acetyl D Galactosamine 6 phosphate isomerase, EC 5.3.1.-
   D Galactosamine 6 phosphate C6H14NO8P + H2O => Ammonium + D-Tagatose 6-phosphate  (cytosol)
   Genes: k141_32_406

3. Raffinose hydrolase, EC 3.2.1.26
   H2O + Raffinose => D-Fructose + Melibiose  (periplasm)

Subsystem: Alternate Carbon source